Glycerolipid metabolism in Dermabacter vaginalis
Subsystem of 1630135.4 (emmamglass/ProbioticsAndWomensHealth), a genome-scale metabolic model of Dermabacter vaginalis. It holds 7 reactions and 14 genes.
The model file names no subsystems; reactions are grouped by the subsystem or pathway that their identifiers have in BiGG, VMH, KEGG or MetaCyc, so a group may be only a fragment of its pathway.
The model names genes by KEGG entries, such as mauu:NCTC10437_05243. These are probably homologs, not this organism's own genes.

- Glycerone + ATP <=> Glycerone-phosphate + ADP + H+ in the cytosol. ATP:glycerone phosphotransferase (EC 2.7.1.29), encoded by mauu:NCTC10437_05243.
- 2,3-Di-O-acyl-1-O-(6-O-alpha-D-galactosyl-beta-D-galactosyl)-D- glycerol + H2O <=> MGDG + alpha-D-Galactose in the cytosol. Digalactosyl-diacylglycerol galactohydrolase (EC 3.2.1.22), encoded by dva:DAD186_02750.
- H2O + NAD + D-Glyceraldehyde => NADH + 2 H+ + Glycerate in the cytosol. D-Glyceraldehyde:Nad+ Oxidoreductase (EC 1.2.1.3), encoded by cste:H3L98_00110.
- Triglyceride + CoA <=> Acyl-CoA + 1,2-Diacyl-sn-glycerol in the cytosol. Acyl-Coa:1,2-Diacyl-Sn-Glycerol O-Acyltransferase (EC 2.3.1.20), encoded by kphy:AOZ06_42740.
- 1,2-Diacyl-sn-glycerol + ATP <=> ADP + H+ + 1,2-diacyl-sn-glycerol 3-phosphate in the cytosol. ATP:1,2-diacylglycerol 3-phosphotransferase (EC 2.7.1.107), encoded by bcn:Bcen_1660 or apr:Apre_0330 or dva:DAD186_10940 or dva:DAD186_19670.
- Glycerol-3-phosphate + H2O => Glycerol + Phosphate in the cytosol. Sn-Glycerol-3-Phosphate Phosphohydrolase (EC 3.1.3.21), encoded by dva:DAD186_09190 or bamc:U471_05410 or sace:GIY23_11315 or goc:CXX93_11560 or jte:ASJ30_01335.
- ATP + Glycerol <=> ADP + H+ + Glycerol-3-phosphate in the cytosol. ATP:glycerol 3-phosphotransferase (EC 2.7.1.30), encoded by dva:DAD186_20230.

Genes: mauu:NCTC10437_05243, bcn:Bcen_1660, apr:Apre_0330, dva:DAD186_10940, dva:DAD186_19670, dva:DAD186_02750, cste:H3L98_00110, dva:DAD186_09190, bamc:U471_05410, sace:GIY23_11315, goc:CXX93_11560, jte:ASJ30_01335, dva:DAD186_20230, kphy:AOZ06_42740